AGORA2 Corynebacterium matruchotii NCTC10254: Butanoate metabolism
Organism: Corynebacterium matruchotii NCTC10254
3 reactions and 3 genes.

1. acetolactate decarboxylase, EC 4.1.1.5
   (S)-2-Acetolactate + H+ → (R)-Acetoin + CO2  (cytosol)
   Genes: DR045_RS05185

2. acyl-CoA dehydrogenase (butanoyl-CoA), EC 1.3.8.1
   crotonoyl-CoA(4-) + H+ + NADH ⇌ Butanoyl-CoA + NAD+  (cytosol)
   Genes: DR045_RS02020

3. Hydroxymethylglutaryl-CoA lyase, EC 4.1.3.4
   Hydroxymethylglutaryl-CoA → Acetoacetate + Acetyl-CoA  (cytosol)
   Genes: DR045_RS10315